JX_bin_33_pep (JianfengLiu1/Biohydrogen_GEMs_iMeta): Fatty acid activation
Organism: an organism or community that the file does not name
3 reactions and 1 gene.
The model file names no subsystems; reactions are grouped by the subsystem or pathway that their identifiers have in BiGG, VMH, KEGG or MetaCyc, so a group may be only a fragment of its pathway.

1. Fatty acid  CoA ligase  hexadecanoate, EC 6.2.1.3
   ATP + CoA + Hexadecanoate (n-C16:0) -> AMP + Palmitoyl-CoA (n-C16:0CoA) + Diphosphate  (cytosol)
   Genes: JX_bin_33_GM001316

2. Fatty acid  CoA ligase  hexadecenoate
   ATP + CoA + Hexadecenoate (n-C16:1) -> AMP + Hexadecenoyl-CoA (n-C16:1CoA) + Diphosphate  (cytosol)
   Genes: JX_bin_33_GM001316

3. Fatty acid  CoA ligase  octadecenoate
   ATP + CoA + Octadecenoate (n-C18:1) -> AMP + Octadecenoyl-CoA (n-C18:1CoA) + Diphosphate  (cytosol)
   Genes: JX_bin_33_GM001316